Alternate Carbon and Nitrogen source, Dipeptide Metabolism in an organism or community that the file does not name
Subsystem of SRR9220428.asm1 (Gibbons-Lab/2021_microbiome_course_data), a genome-scale metabolic model of an organism or community that the file does not name. It holds 14 reactions and 2 genes.
The model file names no subsystems; reactions are grouped by the subsystem or pathway that their identifiers have in BiGG, VMH, KEGG or MetaCyc, so a group may be only a fragment of its pathway.

- 5-Amino-2-oxopentanoate <=> 1-Pyrroline-2-carboxylate + H2O + H+ in the cytosol. 1 Pyrroline 2 carboxylate cyclation, spontaneous (no gene).
- L alaninylhistidine + H2O => L-Alanine + L-Histidine in the cytosol. Aminopeptidase  Ala His, encoded by k141_1_121 or k141_81_2.
- L alaninylleucine + H2O => L-Alanine + L-Leucine in the cytosol. Aminopeptidase  Ala Leu, encoded by k141_1_121 or k141_81_2.
- H2O + Leucylleucine <=> 2 L-Leucine in the cytosol. Hydrolysis of Leucylleucine in the small intestine for cellular uptake (EC 3.4.13), encoded by k141_1_121 or k141_81_2.
- L alaninylthreonine + H2O => L-Alanine + L-Threonine in the cytosol. Aminopeptidase  Ala Thr, encoded by k141_1_121 or k141_81_2.
- L alaninyltryptophan + H2O => L-Alanine + L-Tryptophan in the cytosol. Aminopeptidase  Ala Trp, encoded by k141_1_121 or k141_81_2.
- L glycinylglutamine + H2O => L-Glutamine + Glycine in the cytosol. Aminopeptidase  Gly Gln, encoded by k141_1_121 or k141_81_2.
- L glycinylglutamate + H2O => L-Glutamate + Glycine in the cytosol. Aminopeptidase  Gly Glu, encoded by k141_1_121 or k141_81_2.
- L Glycinylmethionine + H2O => Glycine + L-Methionine in the cytosol. Aminopeptidase  Gly Met, encoded by k141_1_121 or k141_81_2.
- L glycinylserine + H2O => Glycine + L-Serine in the cytosol. Aminopeptidase  Gly Ser, encoded by k141_1_121 or k141_81_2.
- H2O + L histidinylglycine => Glycine + L-Histidine in the cytosol. Aminopeptidase  His Gly, encoded by k141_1_121 or k141_81_2.
- H2O + L histidinylhistidine => 2 L-Histidine in the cytosol. Aminopeptidase  His His, encoded by k141_1_121 or k141_81_2.
- Glycylglycine + H2O => 2 Glycine in the cytosol. Hydrolysis of glycylycine for uptake, encoded by k141_1_121 or k141_81_2.
- Glycylphenylalanine + H2O => Glycine + L-Phenylalanine in the cytosol. Hydrolysis of glycylphenylalanine (EC 3.4.11.2), encoded by k141_1_121 or k141_81_2.

Genes: k141_1_121, k141_81_2